tetradecanoate biosynthesis (mitochondria) in an organism or community that the file does not name
Subsystem of bin_041 (David-Lee86/min-com-choc), a genome-scale metabolic model of an organism or community that the file does not name. It holds 25 reactions and 6 genes.

- an acetoacetyl-[acp] + NADPH + H+ -> a (3R)-3-hydroxybutanoyl-[acp] + NADP+ in the cytosol. acetoacetyl-[acyl-carrier protein] reductase, encoded by (bin_041_contig262_1294_2313_+) or (bin_041_contig822_469_759_-).
- a (3R)-3-hydroxybutanoyl-[acp] -> H2O + a (2E)-but-2-enoyl-[acp] in the cytosol. (3R)-3-hydroxybutanoyl-[acyl-carrier-protein] hydratase, encoded by (bin_041_contig150_5861_6082_-) or (bin_041_contig150_6706_6987_-) or (bin_041_contig150_6169_6540_-).
- a (2E)-but-2-enoyl-[acp] + NADPH + H+ -> a butanoyl-[acp] + NADP+ in the cytosol. crotonyl-[acyl-carrier protein] reductase (NADP), encoded by bin_041_contig863_1212_2051_+.
- a butanoyl-[acp] + malonyl-CoA + H+ -> a 3-oxohexanoyl-[acp] + CO2 + CoA in the cytosol. 3-oxoacyl-[acyl-carrier-protein] synthase, encoded by bin_041_contig262_1294_2313_+.
- a 3-oxohexanoyl-[acp] + NADPH + H+ -> a (3R)-3-hydroxyhexanoyl-[acp] + NADP+ in the cytosol. 3-hydroxyhexanoyl-[acyl-carrier protein] reductase, encoded by (bin_041_contig262_1294_2313_+) or (bin_041_contig822_469_759_-).
- a (3R)-3-hydroxyhexanoyl-[acp] -> a (2E)-hex-2-enoyl-[acp] + H2O in the cytosol. (3R)-3-Hydroxybutanoyl-[acyl-carrier-protein] hydro-lyase, encoded by (bin_041_contig150_5861_6082_-) or (bin_041_contig150_6706_6987_-) or (bin_041_contig150_6169_6540_-).
- a (2E)-hex-2-enoyl-[acp] + NADPH + H+ -> a hexanoyl-[acp] + NADP+ in the cytosol. trans hex-2-enoyl-[acp] reductase, encoded by bin_041_contig863_1212_2051_+.
- a hexanoyl-[acp] + malonyl-CoA + H+ -> a 3-oxooctanoyl-[acp] + CO2 + CoA in the cytosol. 3-oxoacyl-[acyl-carrier-protein] synthase, encoded by bin_041_contig262_1294_2313_+.
- a 3-oxooctanoyl-[acp] + NADPH + H+ -> a (3R)-3-hydroxyoctanoyl-[acp] + NADP+ in the cytosol. 3-oxo-octanoyl-[acyl-carrier protein] reductase, encoded by (bin_041_contig262_1294_2313_+) or (bin_041_contig822_469_759_-).
- a (3R)-3-hydroxyoctanoyl-[acp] -> a (2E)-oct-2-enoyl-[acp] + H2O in the cytosol. (3R)-3-hydroxyoctanoyl-[acyl-carrier protein] hydro-lyase (oct-2-enoyl-[acyl-carrier protein]-forming), encoded by (bin_041_contig150_5861_6082_-) or (bin_041_contig150_6706_6987_-) or (bin_041_contig150_6169_6540_-).
- a (2E)-oct-2-enoyl-[acp] + NADPH + H+ -> an octanoyl-[acp] + NADP+ in the cytosol. trans oct-2-enoyl-[acyl-carrier protein] reductase, encoded by bin_041_contig863_1212_2051_+.
- an octanoyl-[acp] + malonyl-CoA + H+ -> a 3-oxodecanoyl-[acp] + CO2 + CoA in the cytosol. 3-oxoacyl-[acyl-carrier-protein] synthase, encoded by bin_041_contig262_1294_2313_+.
- a 3-oxodecanoyl-[acp] + NADPH + H+ -> a (3R)-3-hydroxydecanoyl-[acp] + NADP+ in the cytosol. 3-oxo-decanoyl-[acyl-carrier protein] reductase, encoded by (bin_041_contig262_1294_2313_+) or (bin_041_contig822_469_759_-).
- a (3R)-3-hydroxydecanoyl-[acp] -> a (2E)-dec-2-enoyl-[acp] + H2O in the cytosol. (3R)-3-hydroxydecanoyl-[acyl-carrier protein] hydro-lyase, encoded by (bin_041_contig150_5861_6082_-) or (bin_041_contig150_6706_6987_-) or (bin_041_contig150_6169_6540_-).
- a (2E)-dec-2-enoyl-[acp] + NADPH + H+ -> a decanoyl-[acp] + NADP+ in the cytosol. trans-Δ2-decenoyl-[acp]reductase, encoded by bin_041_contig863_1212_2051_+.
- a decanoyl-[acp] + malonyl-CoA + H+ -> a 3-oxododecanoyl-[acp] + CO2 + CoA in the cytosol. 3-oxoacyl-[acyl-carrier-protein] synthase, encoded by bin_041_contig262_1294_2313_+.
- a 3-oxododecanoyl-[acp] + NADPH + H+ -> a (3R)-3-hydroxydodecanoyl-[acp] + NADP+ in the cytosol. 3-oxo-dodecanoyl-[acyl-carrier protein] reductase, encoded by (bin_041_contig262_1294_2313_+) or (bin_041_contig822_469_759_-).
- a (3R)-3-hydroxydodecanoyl-[acp] -> a (2E)-dodec-2-enoyl-[acp] + H2O in the cytosol. (3R)-3-Hydroxybutanoyl-[acyl-carrier-protein] hydro-lyase, encoded by (bin_041_contig150_5861_6082_-) or (bin_041_contig150_6706_6987_-) or (bin_041_contig150_6169_6540_-).
- a (2E)-dodec-2-enoyl-[acp] + NADPH + H+ -> a dodecanoyl-[acp] + NADP+ in the cytosol. trans dodec-2-enoyl-[acyl-carrier protein] reductase, encoded by bin_041_contig863_1212_2051_+.
- a dodecanoyl-[acp] + malonyl-CoA + H+ -> a 3-oxotetradecanoyl-[acp] + CO2 + CoA in the cytosol. 3-oxoacyl-[acyl-carrier-protein] synthase, encoded by bin_041_contig262_1294_2313_+.
- a 3-oxotetradecanoyl-[acp] + NADPH + H+ -> a (3R)-3-hydroxytetradecanoyl-[acp] + NADP+ in the cytosol. 3-oxo-meristoyl-[acyl-carrier protein] reductase, encoded by (bin_041_contig262_1294_2313_+) or (bin_041_contig822_469_759_-).
- a (3R)-3-hydroxytetradecanoyl-[acp] -> a (2E)-tetradec-2-enoyl-[acp] + H2O in the cytosol. (3R)-3-Hydroxypalmitoyl-[acyl-carrier-protein] hydro-lyase, encoded by (bin_041_contig150_5861_6082_-) or (bin_041_contig150_6706_6987_-) or (bin_041_contig150_6169_6540_-).
- a (2E)-tetradec-2-enoyl-[acp] + NADPH + H+ -> a myristoyl-[acp] + NADP+ in the cytosol. trans tetradec-2-enoyl-[acyl-carrier-protein] reductase, encoded by bin_041_contig863_1212_2051_+.
- a myristoyl-[acp] + H2O -> a soluble [acyl-carrier protein] + tetradecanoate + H+ in the cytosol. myristoyl-ACP hydrolase activity, no gene assigned.
- a dodecanoyl-[acp] + H2O -> a soluble [acyl-carrier protein] + laurate + H+ in the cytosol. Dodecanoyl-[acyl-carrier-protein] hydrolase, no gene assigned.